# Metabolic pathways - Mycoplasmoides gallisepticum NC08_2008.031-4-3P (part 1 of 2)
KEGG pathway mgan01100
Organism: Mycoplasmoides gallisepticum NC08_2008.031-4-3P (Prokaryotes > Bacteria > Mycoplasmatota > Mycoplasmoides)
The steps and any description are KEGG's general ones. This genome's genes are matched to them by orthology.
Class: Pathway map

## Glycolysis, core module involving three-carbon compounds (module M00002, complete in this genome)
Step 1: Glycerone phosphate <=> D-Glyceraldehyde 3-phosphate. D-Glyceraldehyde 3-phosphate <=> Glycerone phosphate (R01015, EC 5.3.1.1). Catalysed by triosephosphate isomerase (TIM): tpiA (HFMG08NCA_4384).
Step 2: D-Glyceraldehyde 3-phosphate <=> 3-Phospho-D-glyceroyl phosphate. D-Glyceraldehyde 3-phosphate + Orthophosphate + NAD+ <=> 3-Phospho-D-glyceroyl phosphate + NADH + H+ (R01061, EC 1.2.1.12). Catalysed by glyceraldehyde 3-phosphate dehydrogenase (phosphorylating): gapd (HFMG08NCA_2311), HFMG08NCA_4263.
Step 3: 3-Phospho-D-glyceroyl phosphate <=> 3-Phospho-D-glycerate. ATP + 3-Phospho-D-glycerate <=> ADP + 3-Phospho-D-glyceroyl phosphate (R01512, EC 2.7.2.3). Catalysed by phosphoglycerate kinase: pgk (HFMG08NCA_2316).
Step 4: 3-Phospho-D-glycerate <=> 2-Phospho-D-glycerate. 2-Phospho-D-glycerate <=> 3-Phospho-D-glycerate (R01518, EC 5.4.2.12). Catalysed by 2,3-bisphosphoglycerate-independent phosphoglycerate mutase: gpmI (HFMG08NCA_4378).
Step 5: 2-Phospho-D-glycerate <=> Phosphoenolpyruvate. 2-Phospho-D-glycerate <=> Phosphoenolpyruvate + H2O (R00658, EC 4.2.1.11). Catalysed by enolase 1/2/3: eno (HFMG08NCA_3767).
Step 6: Phosphoenolpyruvate <=> Pyruvate. ATP + Pyruvate <=> ADP + Phosphoenolpyruvate (R00200, EC 2.7.1.40). Catalysed by pyruvate kinase: pykF (HFMG08NCA_3539).

## Phosphate acetyltransferase-acetate kinase pathway, acetyl-CoA => acetate (module M00579, complete in this genome)
Step 1: Acetyl-CoA <=> Acetyl phosphate. Acetyl-CoA + Orthophosphate <=> CoA + Acetyl phosphate (R00230, EC 2.3.1.8). Catalysed by phosphate acetyltransferase: pta (HFMG08NCA_4702).
Step 2: Acetyl phosphate <=> Acetate. ATP + Acetate <=> ADP + Acetyl phosphate (R00315, EC 2.7.2.1). Catalysed by acetate kinase: ackA (HFMG08NCA_3583).

## Glycolysis (Embden-Meyerhof pathway), glucose => pyruvate (module M00001, partly present)
Step 1: alpha-D-Glucose <=> alpha-D-Glucose 6-phosphate. Reaction R01786 or R02189 or R09085. No gene is listed for this step.
Step 2: alpha-D-Glucose 6-phosphate <=> D-Fructose 6-phosphate (R13199, EC 5.3.1.9). Catalysed by glucose-6-phosphate isomerase: pgi (HFMG08NCA_4792).
Step 3: D-Fructose 6-phosphate <=> D-Fructose 1,6-bisphosphate. ATP + D-Fructose 6-phosphate <=> ADP + D-Fructose 1,6-bisphosphate (R00756, EC 2.7.1.11). Catalysed by 6-phosphofructokinase 1: pfkA (HFMG08NCA_3542).
Step 4: D-Fructose 1,6-bisphosphate <=> Glycerone phosphate + D-Glyceraldehyde 3-phosphate (R01068, EC 4.1.2.13). Catalysed by fructose-bisphosphate aldolase, class II: fba (HFMG08NCA_4943).
Step 5: Glycerone phosphate <=> D-Glyceraldehyde 3-phosphate. Reaction R01015 (tpiA), as in step 1 of module M00002.
Step 6: D-Glyceraldehyde 3-phosphate <=> 3-Phospho-D-glyceroyl phosphate. Reaction R01061 (gapd, HFMG08NCA_4263), as in step 2 of module M00002.
Step 7: 3-Phospho-D-glyceroyl phosphate <=> 3-Phospho-D-glycerate. Reaction R01512 (pgk), as in step 3 of module M00002.
Step 8: 3-Phospho-D-glycerate <=> 2-Phospho-D-glycerate. Reaction R01518 (gpmI), as in step 4 of module M00002.
Step 9: 2-Phospho-D-glycerate <=> Phosphoenolpyruvate. Reaction R00658 (eno), as in step 5 of module M00002.
Step 10: Phosphoenolpyruvate <=> Pyruvate. Reaction R00200 (pykF), as in step 6 of module M00002.

## Reductive pentose phosphate cycle (Calvin cycle) (module M00165, partly present)
Step 1: CO2 + D-Ribulose 1,5-bisphosphate <=> 3-Phospho-D-glycerate. Reaction R00024. No gene is listed for this step.
Step 2: 3-Phospho-D-glycerate <=> 3-Phospho-D-glyceroyl phosphate. Reaction R01512 (pgk), as in step 3 of module M00002.
Step 3: 3-Phospho-D-glyceroyl phosphate <=> D-Glyceraldehyde 3-phosphate. Reaction R01061 (gapd, HFMG08NCA_4263), as in step 2 of module M00002.
Step 4: D-Glyceraldehyde 3-phosphate <=> Glycerone phosphate. Reaction R01015 (tpiA), as in step 1 of module M00002.
Step 5: D-Glyceraldehyde 3-phosphate + Glycerone phosphate <=> D-Fructose 1,6-bisphosphate. Reaction R01068 (fba), as in step 4 of module M00001.
Step 6: D-Fructose 1,6-bisphosphate <=> D-Fructose 6-phosphate. Reaction R00762. No gene is listed for this step.
Step 7: D-Fructose 6-phosphate + D-Glyceraldehyde 3-phosphate <=> D-Erythrose 4-phosphate + D-Xylulose 5-phosphate (R01067, EC 2.2.1.1). Catalysed by transketolase: tktA_1 (HFMG08NCA_0200), tktA_2 (HFMG08NCA_4323).
Step 8: D-Erythrose 4-phosphate + Glycerone phosphate <=> Sedoheptulose 1,7-bisphosphate. Sedoheptulose 1,7-bisphosphate <=> Glycerone phosphate + D-Erythrose 4-phosphate (R01829, EC 4.1.2.13). Catalysed by fructose-bisphosphate aldolase, class II: fba.
Step 9: From the product of step 7: D-Erythrose 4-phosphate + D-Fructose 6-phosphate <=> Sedoheptulose 7-phosphate + D-Glyceraldehyde 3-phosphate. Reaction R08575. No gene is listed for this step.
Step 10: From the product of step 8: Sedoheptulose 1,7-bisphosphate <=> Sedoheptulose 7-phosphate. Reaction R01845. No gene is listed for this step.
Step 11: Sedoheptulose 7-phosphate + D-Glyceraldehyde 3-phosphate <=> D-Ribose 5-phosphate + D-Xylulose 5-phosphate (R01641, EC 2.2.1.1). Catalysed by transketolase: tktA_1, tktA_2.
Step 12: D-Ribose 5-phosphate <=> D-Ribulose 5-phosphate (R01056, EC 5.3.1.6). Catalysed by ribose 5-phosphate isomerase B: rpiB (HFMG08NCA_1046).
Step 13: From the product of step 11: D-Xylulose 5-phosphate <=> D-Ribulose 5-phosphate. D-Ribulose 5-phosphate <=> D-Xylulose 5-phosphate (R01529, EC 5.1.3.1). Catalysed by ribulose-phosphate 3-epimerase: rpe (HFMG08NCA_4786).
Step 14: D-Ribulose 5-phosphate <=> D-Ribulose 1,5-bisphosphate. Reaction R01523. No gene is listed for this step.

## C5 isoprenoid biosynthesis, non-mevalonate pathway (module M00096, partly present)
Step 1: D-Glyceraldehyde 3-phosphate + Pyruvate <=> 1-Deoxy-D-xylulose 5-phosphate. Pyruvate + D-Glyceraldehyde 3-phosphate <=> 1-Deoxy-D-xylulose 5-phosphate + CO2 (R05636, EC 2.2.1.7). Catalysed by 1-deoxy-D-xylulose-5-phosphate synthase: HFMG08NCA_2643.
Step 2: 1-Deoxy-D-xylulose 5-phosphate <=> 2-C-Methyl-D-erythritol 4-phosphate. 2-C-Methyl-D-erythritol 4-phosphate + NADP+ <=> 1-Deoxy-D-xylulose 5-phosphate + NADPH + H+ (R05688, EC 1.1.1.267). Catalysed by 1-deoxy-D-xylulose-5-phosphate reductoisomerase: dxr (HFMG08NCA_0660).
Step 3: 2-C-Methyl-D-erythritol 4-phosphate <=> 4-(Cytidine 5'-diphospho)-2-C-methyl-D-erythritol. Reaction R05633. No gene is listed for this step.
Step 4: 4-(Cytidine 5'-diphospho)-2-C-methyl-D-erythritol <=> 2-Phospho-4-(cytidine 5'-diphospho)-2-C-methyl-D-erythritol. 4-(Cytidine 5'-diphospho)-2-C-methyl-D-erythritol + ATP <=> 2-Phospho-4-(cytidine 5'-diphospho)-2-C-methyl-D-erythritol + ADP (R05634, EC 2.7.1.148). Catalysed by 4-diphosphocytidyl-2-C-methyl-D-erythritol kinase: ispE (HFMG08NCA_0063).
Step 5: 2-Phospho-4-(cytidine 5'-diphospho)-2-C-methyl-D-erythritol <=> 2-C-Methyl-D-erythritol 2,4-cyclodiphosphate. 2-Phospho-4-(cytidine 5'-diphospho)-2-C-methyl-D-erythritol <=> 2-C-Methyl-D-erythritol 2,4-cyclodiphosphate + CMP (R05637, EC 4.6.1.12). Catalysed by 2-C-methyl-D-erythritol 2,4-cyclodiphosphate synthase: ispF (HFMG08NCA_0169).
Step 6: 2-C-Methyl-D-erythritol 2,4-cyclodiphosphate <=> 1-Hydroxy-2-methyl-2-butenyl 4-diphosphate. 2-C-Methyl-D-erythritol 2,4-cyclodiphosphate + 2 Reduced ferredoxin <=> 1-Hydroxy-2-methyl-2-butenyl 4-diphosphate + H2O + 2 Oxidized ferredoxin (R08689, EC 1.17.7.1). Catalysed by (E)-4-hydroxy-3-methylbut-2-enyl-diphosphate synthase: ispG (HFMG08NCA_2218). Alternatively: 1-Hydroxy-2-methyl-2-butenyl 4-diphosphate + H2O + Oxidized flavodoxin <=> 2-C-Methyl-D-erythritol 2,4-cyclodiphosphate + Reduced flavodoxin (R10859, EC 1.17.7.3). Catalysed by (E)-4-hydroxy-3-methylbut-2-enyl-diphosphate synthase: ispG.
Step 7: 1-Hydroxy-2-methyl-2-butenyl 4-diphosphate <=> Isopentenyl diphosphate. Reaction R05884. No gene is listed for this step.
Step 8: Isopentenyl diphosphate <=> Dimethylallyl diphosphate. Reaction R01123. No gene is listed for this step.

## Deoxyribonucleotide biosynthesis, ADP/GDP/CDP/UDP => dATP/dGTP/dCTP/dUTP (module M00053, partly present)
Step 1: ADP <=> dADP. dADP + Thioredoxin disulfide + H2O <=> Thioredoxin + ADP (R02017, EC 1.17.4.1). Catalysed by ribonucleoside-diphosphate reductase alpha chain: nrdA (HFMG08NCA_0328); ribonucleoside-diphosphate reductase beta chain: nrdF (HFMG08NCA_0340).
Step 2: dADP <=> dATP. Reaction R01137. No gene is listed for this step.
Step 3: New starting compound: GDP <=> dGDP. dGDP + Thioredoxin disulfide + H2O <=> GDP + Thioredoxin (R02019, EC 1.17.4.1). Catalysed by ribonucleoside-diphosphate reductase alpha chain: nrdA; ribonucleoside-diphosphate reductase beta chain: nrdF.
Step 4: dGDP <=> dGTP. Reaction R01857. No gene is listed for this step.
Step 5: New starting compound: CDP <=> dCDP. dCDP + Thioredoxin disulfide + H2O <=> Thioredoxin + CDP (R02024, EC 1.17.4.1). Catalysed by ribonucleoside-diphosphate reductase alpha chain: nrdA; ribonucleoside-diphosphate reductase beta chain: nrdF.
Step 6: dCDP <=> dCTP. Reaction R02326. No gene is listed for this step.
Step 7: New starting compound: UDP <=> dUDP. dUDP + Thioredoxin disulfide + H2O <=> Thioredoxin + UDP (R02018, EC 1.17.4.1). Catalysed by ribonucleoside-diphosphate reductase alpha chain: nrdA; ribonucleoside-diphosphate reductase beta chain: nrdF.
Step 8: dUDP <=> dUTP. Reaction R02331. No gene is listed for this step.

## Pyrimidine deoxyribonucleotide biosynthesis, UDP => dTTP (module M00938, partly present)
Step 1: UDP <=> dUDP. Reaction R02018 (nrdA, nrdF), as in step 7 of module M00053.
Step 2: dUDP <=> dUTP. Reaction R02331. No gene is listed for this step.
Step 3: dUTP <=> dUMP. dUTP + H2O <=> dUMP + Diphosphate (R02100, EC 3.6.1.23). Catalysed by dUTP diphosphatase: dut (HFMG08NCA_1650).
Step 4: dUMP <=> dTMP. dUMP + 5,10-Methylenetetrahydrofolate <=> Dihydrofolate + dTMP (R02101, EC 2.1.1.45). Catalysed by thymidylate synthase: thyA (HFMG08NCA_0344).
Step 5: dTMP <=> dTDP. ATP + dTMP <=> ADP + dTDP (R02094, EC 2.7.4.9). Catalysed by dTMP kinase: tmk (HFMG08NCA_5349).
Step 6: dTDP <=> dTTP. Reaction R02093. No gene is listed for this step.

## Guanine ribonucleotide biosynthesis, IMP => GDP,GTP (module M00050, partly present)
Step 1: IMP <=> Xanthosine 5'-phosphate. Reaction R01130. No gene is listed for this step.
Step 2: Xanthosine 5'-phosphate <=> GMP. ATP + Xanthosine 5'-phosphate + Ammonia <=> AMP + Diphosphate + GMP (R01230, EC 6.3.5.2). Catalysed by GMP synthase (glutamine-hydrolysing): HFMG08NCA_0113. Alternatively: ATP + Xanthosine 5'-phosphate + L-Glutamine + H2O <=> AMP + Diphosphate + GMP + L-Glutamate (R01231, EC 6.3.5.2). Catalysed by GMP synthase (glutamine-hydrolysing): HFMG08NCA_0113.
Step 3: GMP <=> GDP. ATP + GMP <=> ADP + GDP (R00332, EC 2.7.4.8). Catalysed by guanylate kinase: gmk (HFMG08NCA_4816).
Step 4: GDP <=> GTP. Reaction R00330. No gene is listed for this step.

## Pyrimidine ribonucleotide biosynthesis, UMP => UDP/UTP,CDP/CTP (module M00052, partly present)
Step 1: UMP <=> UDP. ATP + UMP <=> ADP + UDP (R00158, EC 2.7.4.22). Catalysed by uridylate kinase: pyrH (HFMG08NCA_0645).
Step 2: UDP <=> UTP. Reaction R00156. No gene is listed for this step.
Step 3: UTP <=> CTP. ATP + UTP + Ammonia <=> ADP + Orthophosphate + CTP (R00571, EC 6.3.4.2). Catalysed by CTP synthase: pyrG (HFMG08NCA_1452). Alternatively: ATP + UTP + L-Glutamine + H2O <=> ADP + Orthophosphate + CTP + L-Glutamate (R00573, EC 6.3.4.2). Catalysed by CTP synthase: pyrG.
Step 4: CTP <=> CDP. Reaction R00570. No gene is listed for this step.

## C1-unit interconversion, prokaryotes (module M00140, partly present)
Step 1: Tetrahydrofolate <=> 5,10-Methylenetetrahydrofolate. 5,10-Methylenetetrahydrofolate + Glycine + H2O <=> Tetrahydrofolate + L-Serine (R00945, EC 2.1.2.1). Catalysed by glycine hydroxymethyltransferase: glyA (HFMG08NCA_2174).
Step 2: 5,10-Methylenetetrahydrofolate <=> 5,10-Methenyltetrahydrofolate. 5,10-Methylenetetrahydrofolate + NADP+ <=> 5,10-Methenyltetrahydrofolate + NADPH (R01220, EC 1.5.1.5). Catalysed by methylenetetrahydrofolate dehydrogenase (NADP+) / methenyltetrahydrofolate cyclohydrolase: folD (HFMG08NCA_5301).
Step 3: 5,10-Methenyltetrahydrofolate <=> 10-Formyltetrahydrofolate. 5,10-Methenyltetrahydrofolate + H2O <=> 10-Formyltetrahydrofolate + H+ (R01655, EC 3.5.4.9). Catalysed by methylenetetrahydrofolate dehydrogenase (NADP+) / methenyltetrahydrofolate cyclohydrolase: folD.
Step 4: 10-Formyltetrahydrofolate <=> Tetrahydrofolate. Reaction R00943. No gene is listed for this step.

## Further reactions
GTP <=> Formamidopyrimidine nucleoside triphosphate. GTP + H2O <=> Formamidopyrimidine nucleoside triphosphate (R00428, EC 3.5.4.16). Catalysed by GTP cyclohydrolase I: HFMG08NCA_2882.
Formamidopyrimidine nucleoside triphosphate <=> 2,5-Diaminopyrimidine nucleoside triphosphate. Formamidopyrimidine nucleoside triphosphate + H2O <=> 2,5-Diaminopyrimidine nucleoside triphosphate + Formate (R05046, EC 3.5.4.16). Catalysed by GTP cyclohydrolase I: HFMG08NCA_2882.
2,5-Diaminopyrimidine nucleoside triphosphate <=> 2,5-Diamino-6-(5'-triphosphoryl-3',4'-trihydroxy-2'-oxopentyl)-amino-4-oxopyrimidine (R05048, EC 3.5.4.16). Catalysed by GTP cyclohydrolase I: HFMG08NCA_2882.
2,5-Diamino-6-(5'-triphosphoryl-3',4'-trihydroxy-2'-oxopentyl)-amino-4-oxopyrimidine <=> 7,8-Dihydroneopterin 3'-triphosphate. 7,8-Dihydroneopterin 3'-triphosphate + H2O <=> 2,5-Diamino-6-(5'-triphosphoryl-3',4'-trihydroxy-2'-oxopentyl)-amino-4-oxopyrimidine (R04639, EC 3.5.4.16). Catalysed by GTP cyclohydrolase I: HFMG08NCA_2882.
L-Methionine <=> S-Adenosyl-L-methionine. Orthophosphate + Diphosphate + S-Adenosyl-L-methionine <=> ATP + L-Methionine + H2O (R00177, EC 2.5.1.6). Catalysed by S-adenosylmethionine synthetase: metK (HFMG08NCA_3447).
5'-Methylthioadenosine <=> 5-Methylthio-D-ribose. 5'-Methylthioadenosine + H2O <=> Adenine + 5-Methylthio-D-ribose (R01401, EC 3.2.2.9). Catalysed by adenosylhomocysteine nucleosidase: mtn (HFMG08NCA_3047).
alpha-D-Glucose 6-phosphate <=> beta-D-Glucose 6-phosphate (R02739, EC 5.3.1.9). Catalysed by glucose-6-phosphate isomerase: pgi.
L-Glutamate <=> L-Glutamyl-tRNA(Glu). tRNA(Glu) + L-Glutamate + ATP <=> L-Glutamyl-tRNA(Glu) + Diphosphate + AMP (R05578, EC 6.1.1.17, 6.1.1.24). Catalysed by glutamyl-tRNA synthetase: gltX (HFMG08NCA_5294).
Glycine <=> Ammonia. Glycine + Tetrahydrofolate + NAD+ <=> 5,10-Methylenetetrahydrofolate + Ammonia + CO2 + NADH + H+ (R01221, EC 1.4.1.27). Catalysed by dihydrolipoyl dehydrogenase: lpd (HFMG08NCA_3555).
Guanosine <=> alpha-D-Ribose 1-phosphate. Guanosine + Orthophosphate <=> Guanine + alpha-D-Ribose 1-phosphate (R02147, EC 2.4.2.1). Catalysed by purine-nucleoside phosphorylase: deoD (HFMG08NCA_4411).
5-Amino-6-(5'-phospho-D-ribitylamino)uracil <=> 5-Amino-6-(1-D-ribitylamino)uracil. 5-Amino-6-(5'-phospho-D-ribitylamino)uracil + H2O <=> 5-Amino-6-(1-D-ribitylamino)uracil + Orthophosphate (R07280, EC 3.1.3.104). Catalysed by 5-amino-6-(5-phospho-D-ribitylamino)uracil phosphatase: HFMG08NCA_4113.
Adenylyl-[sulfur-carrier protein] <=> Thiocarboxy-[sulfur-carrier protein]. [Enzyme]-S-sulfanylcysteine + Adenylyl-[sulfur-carrier protein] + Reduced acceptor <=> AMP + Thiocarboxy-[sulfur-carrier protein] + [Enzyme]-cysteine + Acceptor (R07461, EC 2.8.1.4). Catalysed by tRNA uracil 4-sulfurtransferase: thiI (HFMG08NCA_3687).
Nicotinate D-ribonucleotide <=> Deamino-NAD+. ATP + Nicotinate D-ribonucleotide <=> Diphosphate + Deamino-NAD+ (R03005, EC 2.7.7.18). Catalysed by nicotinate-nucleotide adenylyltransferase: nadD (HFMG08NCA_3054).
Enzyme N6-(dihydrolipoyl)lysine <=> Enzyme N6-(lipoyl)lysine. Enzyme N6-(dihydrolipoyl)lysine + NAD+ <=> Enzyme N6-(lipoyl)lysine + NADH + H+ (R07618, EC 1.8.1.4). Catalysed by dihydrolipoyl dehydrogenase: lpd.
D-Mannose 6-phosphate <=> D-Mannose 1-phosphate (R01818, EC 5.4.2.8). Catalysed by phosphomannomutase: cpsG_manB (HFMG08NCA_4394).
Anthraniloyl-CoA <=> 2-Methylquinolin-4-ol. Anthraniloyl-CoA + 2 Malonyl-CoA <=> 2-Methylquinolin-4-ol + 3 CO2 + 3 CoA (R12049, EC 2.3.1.-). Catalysed by acyl carrier protein: acpP (HFMG08NCA_1826).
D-Glyceraldehyde 3-phosphate <=> 3-Phospho-D-glycerate. D-Glyceraldehyde 3-phosphate + NADP+ + H2O <=> 3-Phospho-D-glycerate + NADPH + H+ (R01058, EC 1.2.1.9). Catalysed by glyceraldehyde-3-phosphate dehydrogenase (NADP+): putA (HFMG08NCA_1013).
Inosine <=> Hypoxanthine. Inosine + Orthophosphate <=> Hypoxanthine + alpha-D-Ribose 1-phosphate (R01863, EC 2.4.2.1). Catalysed by purine-nucleoside phosphorylase: deoD.
Thiamin monophosphate <=> Thiamine. Thiamin monophosphate + H2O <=> Thiamine + Orthophosphate (R02135, EC 3.1.3.100). Catalysed by ribosome biogenesis GTPase / thiamine phosphate phosphatase: rsgA (HFMG08NCA_4796).
2-trans,6-trans-Farnesal <=> Farnesoic acid. 2-trans,6-trans-Farnesal + NAD+ + H2O <=> Farnesoic acid + NADH + H+ (R08146, EC 1.2.1.3). Catalysed by aldehyde dehydrogenase (NAD+): HFMG08NCA_5115, HFMG08NCA_5277.
S-Adenosyl-L-homocysteine <=> S-Ribosyl-L-homocysteine. S-Adenosyl-L-homocysteine + H2O <=> S-Ribosyl-L-homocysteine + Adenine (R00194, EC 3.2.2.9). Catalysed by adenosylhomocysteine nucleosidase: mtn.
Dephospho-CoA <=> CoA. ATP + Dephospho-CoA <=> ADP + CoA (R00130, EC 2.7.1.24). Catalysed by dephospho-CoA kinase: coaE (HFMG08NCA_1943).
3-Aminopropanal <=> beta-Alanine. 3-Aminopropanal + NAD+ + H2O <=> beta-Alanine + NADH + H+ (R00904, EC 1.2.1.3). Catalysed by aldehyde dehydrogenase (NAD+): HFMG08NCA_5115, HFMG08NCA_5277.
AMP <=> ADP. ATP + AMP <=> 2 ADP (R00127, EC 2.7.4.3). Catalysed by adenylate kinase: adk (HFMG08NCA_0460).
N4-Acetylaminobutanal <=> 4-Acetamidobutanoate. N4-Acetylaminobutanal + NAD+ + H2O <=> 4-Acetamidobutanoate + NADH + H+ (R05050, EC 1.2.1.3). Catalysed by aldehyde dehydrogenase (NAD+): HFMG08NCA_5115, HFMG08NCA_5277.
Dihydrolipoylprotein <=> Lipoylprotein. Dihydrolipoylprotein + NAD+ <=> Lipoylprotein + NADH + H+ (R03815, EC 1.8.1.4). Catalysed by dihydrolipoyl dehydrogenase: lpd.
1-Acyl-sn-glycerol 3-phosphate <=> Phosphatidate. Phosphatidate + CoA <=> 1-Acyl-sn-glycerol 3-phosphate + Acyl-CoA (R02241, EC 2.3.1.51). Catalysed by 1-acyl-sn-glycerol-3-phosphate acyltransferase: plsC (HFMG08NCA_3000).
2,5-Dioxopentanoate <=> 2-Oxoglutarate. 2,5-Dioxopentanoate + NADP+ + H2O <=> 2-Oxoglutarate + NADPH + H+ (R00264, EC 1.2.1.3). Catalysed by aldehyde dehydrogenase (NAD+): HFMG08NCA_5115, HFMG08NCA_5277.
Phosphatidate <=> CDP-diacylglycerol. CTP + Phosphatidate <=> Diphosphate + CDP-diacylglycerol (R01799, EC 2.7.7.41). Catalysed by phosphatidate cytidylyltransferase: cdsA (HFMG08NCA_0653).
D-Ribose 5-phosphate <=> 5-Phospho-alpha-D-ribose 1-diphosphate. ATP + D-Ribose 5-phosphate <=> AMP + 5-Phospho-alpha-D-ribose 1-diphosphate (R01049, EC 2.7.6.1). Catalysed by ribose-phosphate pyrophosphokinase: prsA (HFMG08NCA_4345).
2-Oxoadipate <=> Glutaryl-CoA. 2-Oxoadipate + CoA + NAD+ <=> Glutaryl-CoA + CO2 + NADH + H+ (R01933, EC 1.2.1.-). Catalysed by dihydrolipoyl dehydrogenase: lpd.
Octanoic acid <=> [Lipoyl-carrier protein E2]-N6-octanoyl-L-lysine. ATP + Octanoic acid + Lipoyl-carrier protein E2 <=> [Lipoyl-carrier protein E2]-N6-octanoyl-L-lysine + AMP + Diphosphate (R12429, EC 6.3.1.20). Catalysed by lipoate---protein ligase: lplA (HFMG08NCA_3546).
CoA <=> Acyl-carrier protein. CoA + Apo-[acyl-carrier protein] <=> Adenosine 3',5'-bisphosphate + Acyl-carrier protein (R01625, EC 2.7.8.7). Catalysed by holo-[acyl-carrier protein] synthase: acpS (HFMG08NCA_3003).
Propanoyl-CoA <=> Propanoyl phosphate. Propanoyl-CoA + Orthophosphate <=> Propanoyl phosphate + CoA (R00921, EC 2.3.1.8). Catalysed by phosphate acetyltransferase: pta.
Acetaldehyde <=> Acetate. Acetaldehyde + NAD+ + H2O <=> Acetate + NADH + H+ (R00710, EC 1.2.1.3). Catalysed by aldehyde dehydrogenase (NAD+): HFMG08NCA_5115, HFMG08NCA_5277.
Pyruvate <=> Acetyl-CoA. Pyruvate + CoA + NAD+ <=> Acetyl-CoA + CO2 + NADH + H+ (R00209, EC 1.2.1.104). Catalysed by pyruvate dehydrogenase E1 component subunit alpha: acoA (HFMG08NCA_3571); pyruvate dehydrogenase E1 component subunit beta: acoB (HFMG08NCA_3565); dihydrolipoyl dehydrogenase: lpd; pyruvate dehydrogenase E2 component (dihydrolipoyllysine-residue acetyltransferase): aceF (HFMG08NCA_3559).
Pyruvate <=> (S)-Lactate. (S)-Lactate + NAD+ <=> Pyruvate + NADH + H+ (R00703, EC 1.1.1.27). Catalysed by L-lactate dehydrogenase: ldh (HFMG08NCA_0473).
